Pantothenate and CoA biosynthesis in Pantoea sp. (strain At-9b)
Subsystem of Path2Models BMID000000141128, a genome-scale metabolic model of Pantoea sp. (strain At-9b). It holds 23 reactions and 53 genes.
The model assigns no subsystems; reactions are grouped by the KEGG pathway of their KEGG reaction, so a group may be only a fragment of its pathway. Arrows are two-way because the pipeline did not curate directions.

reaction | equation | compartment | EC | gene rule | PMID
pyruvate:pyruvate acetaldehydetransferase (decarboxylating) | H(+) + 2 pyruvate <-> CO(2) + 2-acetyllactate | intracellular | 2.2.1.6, 4.1.3.18 | Pat9b_0651 or Pat9b_0652 or Pat9b_3839 or Pat9b_3840 or Pat9b_4831 or MetaCyc_GI0L_4989_MONOMER or MetaCyc_GI0L_677_MONOMER or MetaCyc_GI0L_3934_MONOMER or MetaCyc_GI0L_3935_MONOMER or MetaCyc_GI0L_678_MONOMER | -
2,3-Dihydroxy-3-methylbutanoate:NADP+ oxidoreductase (isomerizing) | H(+) + 2-acetyllactate + NADPH <-> NADP(+) + 2,3-dihydroxy-3-methylbutanoate | intracellular | 1.1.1.86 | Pat9b_3834 or MetaCyc_GI0L_3929_MONOMER | -
2,3-Dihydroxy-3-methylbutanoate hydro-lyase | 2,3-dihydroxy-3-methylbutanoate <-> H2O + 3-methyl-2-oxobutanoate | intracellular | 4.2.1.9 | Pat9b_3837 or MetaCyc_GI0L_3932_MONOMER | -
L-Valine:2-oxoglutarate aminotransferase | 3-methyl-2-oxobutanoate + L-glutamate <-> L-valine zwitterion + 2-oxoglutarate | intracellular | 2.6.1.42, 2.6.1.6 | Pat9b_3838 or Pat9b_4175 or Pat9b_0020 or Pat9b_2734 or MetaCyc_GI0L_3933_MONOMER | -
5,10-Methylenetetrahydrofolate:3-methyl-2-oxobutanoate hydroxymethyltransferase | (6R)-5,10-methylenetetrahydrofolate + H2O + 3-methyl-2-oxobutanoate <-> (6S)-5,6,7,8-tetrahydrofolate + 2-dehydropantoate | intracellular | 2.1.2.11 | Pat9b_0723 or MetaCyc_GI0L_749_MONOMER | -
(R)-Pantoate:NADP+ 2-oxidoreductase | H(+) + NADPH + 2-dehydropantoate <-> NADP(+) + (R)-pantoate | intracellular | 1.1.1.169 | Pat9b_0928 or Pat9b_2540 or Pat9b_2917 or Pat9b_2946 or Pat9b_4345 or MetaCyc_GI0L_962_MONOMER or MetaCyc_GI0L_2601_MONOMER or MetaCyc_GI0L_2986_MONOMER or MetaCyc_GI0L_3015_MONOMER | -
5,6-Dihydrouracil:NADP+ oxidoreductase | H(+) + uracil + NADPH <-> NADP(+) + 5,6-dihydrouracil | intracellular | 1.3.1.1, 1.3.1.2 | - | -
5,6-Dihydrouracil amidohydrolase | H2O + 5,6-dihydrouracil <-> H(+) + N-carbamoyl-beta-alaninate | intracellular | 3.5.2.2 | Pat9b_1914 or Pat9b_4416 or MetaCyc_GI0L_5878_MONOMER or MetaCyc_GI0L_1968_MONOMER | -
N-Carbamoyl-beta-alanine amidohydrolase | 2 H(+) + H2O + N-carbamoyl-beta-alaninate <-> CO(2) + beta-alanine zwitterion + NH4(+) | intracellular | 3.5.1.6 | - | -
(R)-Pantoate:beta-alanine ligase (AMP-forming) | H(+) + diphosphate(3-) + AMP + (R)-pantothenate <-> beta-alanine zwitterion + ATP + (R)-pantoate | intracellular | 6.3.2.1 | Pat9b_0722 or MetaCyc_GI0L_748_MONOMER | -
L-aspartate 1-carboxy-lyase (beta-alanine-forming) | H(+) + L-aspartate(1-) <-> CO(2) + beta-alanine zwitterion | intracellular | 4.1.1.11, 4.1.1.15 | Pat9b_0721 or MetaCyc_GI0L_747_MONOMER | -
Pantothenate amidohydrolase | H2O + (R)-pantothenate <-> beta-alanine zwitterion + (R)-pantoate | intracellular | 3.5.1.22 | Pat9b_0722 | -
N-[(R)-4'-Phosphopantothenoyl]-L-cysteine carboxy-lyase | H(+) + N-[(R)-4-phosphonatopantothenoyl]-L-cysteinate <-> CO(2) + D-pantetheine 4'-phosphate | intracellular | 4.1.1.36 | Pat9b_3910 or MetaCyc_GI0L_4012_MONOMER | -
[Acyl-carrier-protein] 4'-pantetheine-phosphohydrolase | H2O + holo-[acyl-carrier protein] <-> apo-[acyl-carrier protein] + D-pantetheine 4'-phosphate | intracellular | 3.1.4.14 | Pat9b_0909 or MetaCyc_GI0L_943_MONOMER | -
CoA:apo-[acyl-carrier-protein] pantetheinephosphotransferase | CoA + apo-[acyl-carrier protein] <-> adenosine 3',5'-bisphosphate + holo-[acyl-carrier protein] | intracellular | 2.7.8.-, 2.7.8.7 | Pat9b_1699 or Pat9b_2969 or MetaCyc_GI0L_1753_MONOMER or MetaCyc_GI0L_2748_MONOMER or MetaCyc_GI0L_3038_MONOMER | -
ATP:pantothenate 4'-phosphotransferase | H(+) + D-pantetheine 4'-phosphate + ADP <-> pantetheine + ATP | intracellular | 2.7.1.33, 2.7.1.34 | Pat9b_0201 | -
ATP:pantetheine-4'-phosphate adenylyltransferase | H(+) + ATP + D-pantetheine 4'-phosphate <-> diphosphate(3-) + 3'-dephospho-CoA(2-) | intracellular | 2.7.7.3 | Pat9b_3905 or MetaCyc_GI0L_4007_MONOMER | -
ATP:dephospho-CoA 3'-phosphotransferase | H(+) + CoA + ADP <-> ATP + 3'-dephospho-CoA(2-) | intracellular | 2.7.1.24 | Pat9b_0676 or MetaCyc_GI0L_702_MONOMER | -
Dephospho-CoA nucleotidohydrolase | H2O + 3'-dephospho-CoA(2-) <-> 2 H(+) + AMP + D-pantetheine 4'-phosphate | intracellular | 3.6.1.9 | Pat9b_3905 | -
(R)-4'-Phosphopantothenate:L-cysteine ligase | H(+) + diphosphate(3-) + AMP + N-[(R)-4-phosphonatopantothenoyl]-L-cysteinate <-> ATP + (R)-4'-phosphopantothenate + L-cysteine zwitterion | intracellular | 6.3.2.5 | Pat9b_3910 | -
(R)-4'-Phosphopantothenate:L-cysteine ligase | (R)-4'-phosphopantothenate + L-cysteine zwitterion + CTP(3-) <-> H(+) + diphosphate(3-) + CMP + N-[(R)-4-phosphonatopantothenoyl]-L-cysteinate | intracellular | 6.3.2.5 | Pat9b_3910 or MetaCyc_GI0L_4012_MONOMER | -
ATP:pantothenate 4'-phosphotransferase | H(+) + N-[(R)-4-phosphonatopantothenoyl]-L-cysteinate + ADP <-> ATP + N-[(R)-pantothenoyl]-L-cysteinate | intracellular | 2.7.1.33 | Pat9b_0201 | -
ATP:pantothenate 4'-phosphotransferase | H(+) + (R)-4'-phosphopantothenate + ADP <-> ATP + (R)-pantothenate | intracellular | 2.7.1.33 | Pat9b_0201 or MetaCyc_GI0L_211_MONOMER | -

Genes: Pat9b_1914, Pat9b_4416, MetaCyc_GI0L_5878_MONOMER, MetaCyc_GI0L_1968_MONOMER, Pat9b_3838, Pat9b_4175, Pat9b_0020, Pat9b_2734, MetaCyc_GI0L_3933_MONOMER, Pat9b_3837, MetaCyc_GI0L_3932_MONOMER, Pat9b_0651, Pat9b_0652, Pat9b_3839, Pat9b_3840, Pat9b_4831, MetaCyc_GI0L_4989_MONOMER, MetaCyc_GI0L_677_MONOMER, MetaCyc_GI0L_3934_MONOMER, MetaCyc_GI0L_3935_MONOMER, MetaCyc_GI0L_678_MONOMER, Pat9b_0722, MetaCyc_GI0L_748_MONOMER, Pat9b_0721, MetaCyc_GI0L_747_MONOMER, Pat9b_0676, MetaCyc_GI0L_702_MONOMER, Pat9b_1699, Pat9b_2969, MetaCyc_GI0L_1753_MONOMER, MetaCyc_GI0L_2748_MONOMER, MetaCyc_GI0L_3038_MONOMER, Pat9b_0909, MetaCyc_GI0L_943_MONOMER, Pat9b_0201, Pat9b_3910, MetaCyc_GI0L_4012_MONOMER, MetaCyc_GI0L_211_MONOMER, Pat9b_0928, Pat9b_2540, Pat9b_2917, Pat9b_2946, Pat9b_4345, MetaCyc_GI0L_962_MONOMER, MetaCyc_GI0L_2601_MONOMER, MetaCyc_GI0L_2986_MONOMER, MetaCyc_GI0L_3015_MONOMER, Pat9b_0723, MetaCyc_GI0L_749_MONOMER, Pat9b_3834, MetaCyc_GI0L_3929_MONOMER, Pat9b_3905, MetaCyc_GI0L_4007_MONOMER